Tryptophan metabolism - Bacillus cereus E33L
KEGG pathway bcz00380
Organism: Bacillus cereus E33L (Prokaryotes > Bacteria > Bacilli > Bacillus)
Derived from the reference map by orthology, which does not show that the pathway is active here.
Class: Metabolism > Amino acid metabolism

Reactions
  L-Tryptophan => L-Formylkynurenine. L-Tryptophan + Oxygen <=> L-Formylkynurenine (R00678, EC 1.13.11.11). Catalysed by tryptophan 2,3-dioxygenase: BCE33L2486.
  L-Formylkynurenine => L-Kynurenine. L-Formylkynurenine + H2O <=> Formate + L-Kynurenine (R01959, EC 3.5.1.9). Catalysed by arylformamidase: conserved hypothetical protein (BCE33L2487).
  3-Hydroxy-L-kynurenine => 3-Hydroxyanthranilate. 3-Hydroxy-L-kynurenine + H2O <=> 3-Hydroxyanthranilate + L-Alanine (R02668, EC 3.7.1.3). Catalysed by kynureninase: kynU (BCE33L2488).
  3-Hydroxyanthranilate => Cinnavalininate. 2 3-Hydroxyanthranilate + 4 Oxygen <=> Cinnavalininate + 2 Superoxide + 2 Hydrogen peroxide + 2 H+ (R02670, EC 1.11.1.6). Catalysed by catalase: katB (BCE33L0747), katB (BCE33L1055), katX (BCE33L2747), kat (BCE33L2865).
  Indole-3-acetaldehyde => Indole-3-acetate. Indole-3-acetaldehyde + NAD+ + H2O <=> Indole-3-acetate + NADH + H+ (R02678, EC 1.2.1.3). Catalysed by aldehyde dehydrogenase (NAD+): BCE33L1178, aldA (BCE33L2556), dhaS (BCE33L3263).
  L-Tryptophan => Indolepyruvate. L-Tryptophan + H2O + Oxygen <=> Indolepyruvate + Ammonia + Hydrogen peroxide (R00677, EC 1.4.3.2). Catalysed by L-amino-acid oxidase: BCE33L1742, BCE33L1830.
  (Indol-3-yl)acetamide => Indole-3-acetate. (Indol-3-yl)acetamide + H2O <=> Indole-3-acetate + Ammonia (R03096, EC 3.5.1.4). Catalysed by amidase: gatA (BCE33L1739), gatA (BCE33L1877), BCE33L2342.
  L-Formylkynurenine => Formylanthranilate. L-Formylkynurenine + H2O <=> Formylanthranilate + L-Alanine (R03936, EC 3.7.1.3). Catalysed by kynureninase: kynU.
  Formylanthranilate => Anthranilate. Formylanthranilate + H2O <=> Formate + Anthranilate (R00988, EC 3.5.1.9). Catalysed by arylformamidase: conserved hypothetical protein.
  L-Kynurenine => Anthranilate. L-Kynurenine + H2O <=> Anthranilate + L-Alanine (R00987, EC 3.7.1.3). Catalysed by kynureninase: kynU.
  3-Hydroxykynurenamine => 4,8-Dihydroxyquinoline. 3-Hydroxykynurenamine + Oxygen <=> 4,8-Dihydroxyquinoline + Ammonia + Hydrogen peroxide (R04907, EC 1.4.3.4). Catalysed by monoamine oxidase: BCE33L1742, BCE33L1830.
  2-Oxoadipate => Glutaryl-CoA. 2-Oxoadipate + CoA + NAD+ <=> Glutaryl-CoA + CO2 + NADH + H+ (R01933, EC 1.2.1.-). Catalysed by dihydrolipoyl dehydrogenase: acoL (BCE33L2502), pdhD (BCE33L3728), bfmbC (BCE33L3915); 2-oxoglutarate dehydrogenase E2 component (dihydrolipoamide succinyltransferase): odhB (BCE33L1151).
  Acetoacetyl-CoA => Acetyl-CoA. 2 Acetyl-CoA <=> CoA + Acetoacetyl-CoA (R00238, EC 2.3.1.9). Catalysed by acetyl-CoA C-acetyltransferase: mmgA (BCE33L3329), thl (BCE33L3780), atoB (BCE33L5044).
  5-Hydroxy-N-formylkynurenine => 5-Hydroxykynurenine. 5-Hydroxy-N-formylkynurenine + H2O <=> 5-Hydroxykynurenine + Formate (R04911, EC 3.5.1.9). Catalysed by arylformamidase: conserved hypothetical protein.
  5-Hydroxykynurenamine => 4,6-Dihydroxyquinoline. 5-Hydroxykynurenamine + H2O + Oxygen <=> 4,6-Dihydroxyquinoline + Ammonia + Hydrogen peroxide + H2O (R04908, EC 1.4.3.4). Catalysed by monoamine oxidase: BCE33L1742, BCE33L1830.
  Serotonin => 5-Hydroxyindoleacetaldehyde. Serotonin + H2O + Oxygen <=> 5-Hydroxyindoleacetaldehyde + Ammonia + Hydrogen peroxide (R02908, EC 1.4.3.4). Catalysed by monoamine oxidase: BCE33L1742, BCE33L1830.
  5-Hydroxyindoleacetaldehyde => 5-Hydroxyindoleacetate. 5-Hydroxyindoleacetaldehyde + NAD+ + H2O <=> 5-Hydroxyindoleacetate + H+ + NADH (R04903, EC 1.2.1.3). Catalysed by aldehyde dehydrogenase (NAD+): BCE33L1178, aldA, dhaS.
  Melatonin => 6-Hydroxymelatonin. Melatonin + [Reduced NADPH---hemoprotein reductase] + Oxygen <=> 6-Hydroxymelatonin + [Oxidized NADPH---hemoprotein reductase] + H2O (R03629, EC 1.14.14.1). Catalysed by cytochrome P450 / NADPH-cytochrome P450 reductase: BCE33L2921.
  Tryptamine => Indole-3-acetaldehyde. Tryptamine + H2O + Oxygen <=> Indole-3-acetaldehyde + Ammonia + Hydrogen peroxide (R02173, EC 1.4.3.4). Catalysed by monoamine oxidase: BCE33L1742, BCE33L1830.

Compounds on the reference map, across all species
Acetyl-CoA; L-Tryptophan; Anthranilate; 2-Oxoadipate; L-Kynurenine; Indolepyruvate; Acetoacetyl-CoA; Tryptamine; Indole; Glutaryl-CoA; 3-Hydroxyanthranilate; Indole-3-acetaldehyde; 5-Hydroxy-L-tryptophan; Serotonin; Crotonoyl-CoA; Indole-3-acetate; Indole-3-ethanol; N-Acetylserotonin; 7,8-Dihydroxykynurenate; (S)-3-Hydroxybutanoyl-CoA; 7,8-Dihydro-7,8-dihydroxykynurenate; 4-(2-Aminophenyl)-2,4-dioxobutanoate; Melatonin; 4-Hydroxy-2-quinolinecarboxylic acid; 2-Aminophenol; 2-Aminophenoxazin-3-one; N-Acetylisatin; 2-Aminomuconate; N-Acetylindoxyl; Xanthurenic acid; (Indol-3-yl)acetamide; L-Formylkynurenine; 2,3-Dihydroxyindole; Indole-3-acetaldehyde oxime; 3-Indoleacetonitrile; 3-Hydroxy-L-kynurenine; (Indol-3-yl)glycolaldehyde; gamma-Oxalocrotonate; 2-Formylaminobenzaldehyde; Quinolinate; 2-Aminomuconate semialdehyde; 2-Amino-3-carboxymuconate semialdehyde; 5-Hydroxyindoleacetaldehyde; 5-Hydroxyindoleacetate; 3-Hydroxykynurenamine; 4,8-Dihydroxyquinoline; 5-Hydroxykynurenamine; 4,6-Dihydroxyquinoline; Cinnavalininate; 5-(3'-Carboxy-3'-oxopropenyl)-4,6-dihydroxypicolinate; Formyl-N-acetyl-5-methoxykynurenamine; 6-Hydroxymelatonin; 3-Methylindolepyruvate; 4-(2-Amino-3-hydroxyphenyl)-2,4-dioxobutanoate; 5-Hydroxyindolepyruvate; Formyl-5-hydroxykynurenamine; 5-Hydroxy-N-formylkynurenine; 5-Hydroxykynurenine; 4-(2-Amino-5-hydroxyphenyl)-2,4-dioxobutanoate; Formylanthranilate; 5-(2'-Formylethyl)-4,6-dihydroxypicolinate; 5-(2'-Carboxyethyl)-4,6-dihydroxypicolinate; 5-(3'-Carboxy-3'-oxopropyl)-4,6-dihydroxypicolinate; Indoxyl; 5-Methoxytryptamine; 5-Methoxyindoleacetate; 6-Hydroxykynurenate; 8-Methoxykynurenate; 3-Methoxyanthranilate; 5-Hydroxyindoleacetylglycine; 3-Methyldioxyindole; 2-Formaminobenzoylacetate; Glucobrassicin; N-Methylserotonin; N-Methyltryptamine; Skatole; Picolinic acid; Indolylmethylthiohydroximate; Indolylmethyl-desulfoglucosinolate; S-(Indolylmethylthiohydroximoyl)-L-cysteine; N-Hydroxyl-tryptamine; (R)-(Indol-3-yl)lactate; 2-Oxoindole-3-acetate

Related pathways
  Glycolysis / Gluconeogenesis; Benzoate degradation; Phenylalanine, tyrosine and tryptophan biosynthesis; Aminobenzoate degradation; Nicotinate and nicotinamide metabolism
